One subsystem of EMBL GEMs Eubacterium yurii subsp margaretiae ATCC 43715, a genome-scale metabolic model of Eubacterium yurii subsp margaretiae ATCC 43715: 50 reactions and 37 genes.
The model file names no subsystems; reactions are grouped by the subsystem or pathway that their identifiers have in BiGG, VMH, KEGG or MetaCyc, so a group may be only a fragment of its pathway.

- N-Acetylneuraminate → N-Acetyl-D-mannosamine + Pyruvate in the cytosol. N-Acetylneuraminate lyase (EC 4.1.3.3), encoded by WP_005368040.1.
- N-Acetyl-D-mannosamine + ATP → N-Acetyl-D-mannosamine 6-phosphate + ADP + H+ in the cytosol. N-acetyl-D-mannosamine kinase (EC 2.7.1.60), encoded by WP_005366369.1.
- N-Acetyl-D-mannosamine 6-phosphate ⇌ N-Acetyl-D-glucosamine 6-phosphate in the cytosol. N-acetylmannosamine 6-phosphate epimerase (EC 5.1.3.9), encoded by WP_005368041.1.
- N-Acetyl-D-glucosamine 6-phosphate + H2O → Acetate + D-Glucosamine 6-phosphate in the cytosol. N-acetylglucosamine-6-phosphate deacetylase (EC 3.5.1.25), encoded by WP_005367412.1.
- D-Glucosamine 6-phosphate + H2O → D-Fructose 6-phosphate + Ammonium in the cytosol. Glucosamine-6-phosphate deaminase (EC 3.5.99.6), encoded by WP_005366632.1.
- D-Fructose 6-phosphate + H2O → D-Fructose + Phosphate in the cytosol. D-fructose 6-phosphate phosphatase, encoded by WP_005364171.1 or WP_005365435.1.
- ATP + D-Fructose → ADP + D-Fructose 6-phosphate + H+ in the cytosol. Hexokinase (D-fructose:ATP) (EC 2.7.1.4), encoded by WP_005367916.1.
- D-Mannose 6-phosphate ⇌ D-Fructose 6-phosphate in the cytosol. Mannose-6-phosphate isomerase (EC 5.3.1.8), encoded by WP_005366163.1.
- NAD+ + Butanol ⇌ Butanal + H+ + NADH in the cytosol. Alcohol dehydrogenase (butanol) (EC 1.1.1, 1.1.1.-), encoded by WP_009080582.1.
- Allantoate + 2 H+ + 2 H2O → CO2 + 2 Ammonium + (-)-Ureidoglycolate in the cytosol. Allantoate amidohydrolase (EC 3.5.3.9), no gene assigned.
- D Arabinose ⇌ D-Ribulose in the cytosol. L-fucose isomerase (EC 5.3.1.3), encoded by WP_040445251.1.
- H2O + Cyclic diguanosine monophosphate → H+ + 5-Phosphoguanylyl(3->5)guanosine in the cytosol. 3,5-cyclic-nucleotide phosphodiesterase, encoded by WP_005364575.1 or WP_005365418.1 or WP_005365881.1 or WP_005366132.1 or WP_005366231.1 or WP_005366443.1 or WP_005367257.1.
- ATP + Deoxyribose → 2-Deoxy-D-ribose 5-phosphate + ADP + H+ in the cytosol. Deoxyribokinase (EC 2.7.1.15), encoded by WP_005364998.1.
- 2-Deoxy-D-ribose 5-phosphate → Acetaldehyde + Glyceraldehyde 3-phosphate in the cytosol. Deoxyribose-phosphate aldolase (EC 4.1.2.4), encoded by WP_005367321.1.
- D-Tagatose 1,6-biphosphate ⇌ Dihydroxyacetone phosphate + Glyceraldehyde 3-phosphate in the cytosol. Tagatose-bisphosphate aldolase (EC 4.1.2.40), no gene assigned.
- H2O + Sucrose 6-phosphate → D-Fructose + D-Glucose 6-phosphate in the cytosol. Beta-fructofuranosidase (EC 3.2.1.26), encoded by WP_005367919.1.
- D-Glucose 1-phosphate ⇌ D-Glucose 6-phosphate in the cytosol. Phosphoglucomutase (EC 5.4.2.5), encoded by WP_005367662.1.
- Formyl-CoA + Oxalate ⇌ Formate + Oxalyl-CoA in the cytosol. Formyl-CoA Transferase (EC 2.8.3.16), encoded by WP_005367483.1.
- Galactitol 1-phosphate + NAD+ ⇌ H+ + NADH + D-Tagatose 6-phosphate in the cytosol. Galactitol-1-phosphate dehydrogenase (EC 1.1.1.251, 1.1.1.), no gene assigned.
- ATP + D-Tagatose 6-phosphate → ADP + H+ + D-Tagatose 1,6-biphosphate in the cytosol. Phosphofructokinase (EC 2.7.1.56), encoded by WP_005366041.1.
- H+ + Hydroxypyruvate + NADH → (R)-Glycerate + NAD+ in the cytosol. Hydroxypyruvate reductase (NADH) (EC 1.1.1.81), encoded by WP_005366324.1 or WP_040445019.1.
- H2O + L-Lactaldehyde + NAD+ → 2 H+ + L-Lactate + NADH in the cytosol. Lactaldehyde dehydrogenase (EC 1.2.1.22), encoded by WP_009080582.1.
- H+ + L-Lactaldehyde + NADH ⇌ (S)-Propane-1,2-diol + NAD+ in the cytosol. Lacaldehyde reductase (S-propane-1,2-diol forming) (EC 1.1.1.77), no gene assigned.
- H+ + (S)-Methylmalonyl-CoA → CO2 + Propanoyl-CoA in the cytosol. Methylmalonyl-CoA decarboxylase (EC 4.1.1.9), no gene assigned.
- 2-Oxobutanoate + CoA + Ferredoxin (oxidized form 4:2) ⇌ CO2 + H+ + Propanoyl-CoA + Ferredoxin (reduced form 4:2) in the cytosol. Pyruvate synthase, no gene assigned.
- 4-Methyl-2-oxopentanoate + CoA + Ferredoxin (oxidized form 4:2) ⇌ CO2 + H+ + Isovaleryl-CoA + Ferredoxin (reduced form 4:2) in the cytosol. 4-methyl-2-oxopentaoate dehydrogenase (ferredoxin), no gene assigned.
- (S)-3-Methyl-2-oxopentanoate + CoA + Ferredoxin (oxidized form 4:2) ⇌ CO2 + H+ + 2-Methylbutanoyl-CoA + Ferredoxin (reduced form 4:2) in the cytosol. 3-methyl-2-oxopentanoate dehydrogenase (ferredoxin), no gene assigned.
- Succinyl-CoA + 3-Methylbutanoic acid ⇌ Succinate + Isovaleryl-CoA in the cytosol. 3-oxoacid CoA-transferase (Succinyl-CoA: 3-methylbutanoate), encoded by WP_005367630.1.
- Phosphate + Propanoyl-CoA → CoA + Propanoyl phosphate in the cytosol. Phosphate acetyltransferase (EC 2.3.1.8), encoded by WP_005367425.1.
- ADP + Propanoyl phosphate ⇌ ATP + Propionate (n-C3:0) in the cytosol. Propionate kinase (EC 2.7.2.15), encoded by WP_005366383.1.
- ATP + CoA + Propionate (n-C3:0) → ADP + Phosphate + Propanoyl-CoA in the cytosol. Acetate-CoA ligase (ADP-forming) (EC 6.2.1.13), no gene assigned.
- 2-Oxobutanoate + CoA → Formate + Propanoyl-CoA in the cytosol. 2-Oxobutanoate formate lyase (EC 2.3.1.54), encoded by WP_005364701.1 and WP_005364703.1.
- 2-Phosphoglycolate + H2O → Glycolate + Phosphate in the cytosol. Phosphoglycolate phosphatase (EC 3.1.3.18), encoded by WP_040445173.1.
- D-Mannose 1-phosphate ⇌ D-Mannose 6-phosphate in the cytosol. Phosphomannomutase (EC 5.4.2.8), encoded by WP_005366163.1 or WP_005366878.1.
- H2O + D-Mannose 6-phosphate → D-Mannose + Phosphate in the cytosol. Mannose 6-phosphate phosphatase, encoded by WP_005364171.1 or WP_005365435.1.
- ATP + D-Mannose → ADP + H+ + D-Mannose 6-phosphate in the cytosol. Hexokinase (D-mannose:ATP) (EC 2.7.1.7), no gene assigned.
- H2O + Sucrose → D-Fructose + D-Glucose in the cytosol. Sucrose hydrolyzing enzyme (EC 3.2.1.48), encoded by WP_005367919.1.
- UDPglucose ⇌ UDPgalactose in the cytosol. UDPglucose 4-epimerase (EC 5.1.3.2), encoded by WP_005365122.1.
- Maltose + Maltotriose → D-Glucose + Maltotetraose in the cytosol. Amylomaltase (maltotriose) (EC 2.4.1.25), encoded by WP_005366575.1.
- Maltose + Maltotetraose → D-Glucose + Maltopentaose in the cytosol. Amylomaltase (maltotetraose) (EC 2.4.1.25), encoded by WP_005366575.1.
- Maltose + Maltopentaose → D-Glucose + Maltohexaose in the cytosol. Amylomaltase (maltopentaose) (EC 2.4.1.25), encoded by WP_005366575.1.
- Maltose + Maltohexaose → D-Glucose + Maltoheptaose in the cytosol. Amylomaltase (maltohexaose) (EC 2.4.1.25), encoded by WP_005366575.1.
- Maltoheptaose + Phosphate ⇌ D-Glucose 1-phosphate + Maltohexaose in the cytosol. Maltodextrin phosphorylase (maltoheptaose) (EC 2.4.1.1), encoded by WP_005367126.1.
- Maltopentaose + Phosphate ⇌ D-Glucose 1-phosphate + Maltotetraose in the cytosol. Maltodextrin phosphorylase (maltopentaose) (EC 2.4.1.1), encoded by WP_005367126.1.
- Maltohexaose + Phosphate ⇌ D-Glucose 1-phosphate + Maltopentaose in the cytosol. Maltodextrin phosphorylase (maltohexaose) (EC 2.4.1.1), encoded by WP_005367126.1.
- H2O + Maltotetraose → D-Glucose + Maltotriose in the cytosol. Maltodextrin glucosidase (maltotetraose), no gene assigned.
- Glycerol 3-phosphate + H2O → Glycerol + Phosphate in the cytosol. Glycerol-3-phosphatase (EC 3.1.3.21), encoded by WP_005364171.1 or WP_005365435.1.
- ATP + Glycerol → ADP + Glycerol 3-phosphate + H+ in the cytosol. Glycerol kinase (EC 2.7.1.30), encoded by WP_005364754.1.
- H2O + Alpha-D-Ribose 5-phosphate → Phosphate + D-Ribose in the cytosol. Ribose 5-phosphate phosphatase, encoded by WP_005364171.1 or WP_005365435.1.
- ATP + D-Ribose → ADP + H+ + Alpha-D-Ribose 5-phosphate in the cytosol. Ribokinase (EC 2.7.1.15), encoded by WP_005364998.1.

Genes: WP_005368040.1, WP_005367412.1, WP_009080582.1, WP_005366575.1, WP_005368041.1, WP_005366369.1, WP_040445251.1, WP_005364575.1, WP_005365418.1, WP_005365881.1, WP_005366132.1, WP_005366231.1, WP_005366443.1, WP_005367257.1, WP_005364998.1, WP_005367321.1, WP_005364171.1, WP_005365435.1, WP_005367919.1, WP_005367483.1, WP_005366632.1, WP_005364754.1, WP_005367916.1, WP_005366324.1, WP_040445019.1, WP_005366163.1, WP_005367126.1, WP_005364701.1, WP_005364703.1, WP_005367630.1, WP_005366041.1, WP_040445173.1, WP_005367662.1, WP_005366878.1, WP_005366383.1, WP_005367425.1, WP_005365122.1

Subsystem: Alternate Carbon Metabolism